One subsystem of KBase model GCF_000024405.1, a genome-scale metabolic model of Sebaldella termitidis ATCC 33386: 62 reactions and 53 genes.
The model file names no subsystems; reactions are grouped by the subsystem or pathway that their identifiers have in BiGG, VMH, KEGG or MetaCyc, so a group may be only a fragment of its pathway.

- ATP + AMP + H+ <-> 2 ADP in the cytosol. ATP:AMP phosphotransferase (EC 2.7.4.3), encoded by STERM_RS19715. KEGG R00127.
- H+ + 5'-Phosphoribosyl-4-carboxy-5-aminoimidazole -> CO2 + AIR in the cytosol. 1-(5-Phospho-D-ribosyl)-5-amino-4-imidazolecarboxylate carboxy-lyase (EC 4.1.1.21), encoded by STERM_RS10360 or STERM_RS10360. KEGG R04209.
- ATP + 5'-Phosphoribosylformylglycinamidine <-> ADP + Phosphate + H+ + AIR in the cytosol. 2-(Formamido)-N1-(5-phosphoribosyl)acetamidine cyclo-ligase (ADP-forming) (EC 6.3.3.1), encoded by STERM_RS10375. KEGG R04208.
- GTP + trdrd -> H2O + dGTP + trdox in the cytosol. 2'-Deoxyguanosine 5'-triphosphate:oxydized-thioredoxin 2'-oxidoreductase (EC 1.17.4.2), encoded by STERM_RS17735. KEGG R02020.
- H2O + dGTP <-> Deoxyguanosine + Triphosphate in the cytosol. dGTP triphosphohydrolase (EC 3.1.5.1), encoded by STERM_RS19650. KEGG R01856.
- ATP + Deoxyguanosine <-> ADP + H+ + dGMP in the cytosol. ATP:deoxyguanosine 5'-phosphotransferase (EC 2.7.1.113), encoded by STERM_RS05505. KEGG R01967.
- H2O + dGMP -> Phosphate + Deoxyguanosine in the cytosol. 2'-Deoxyguanosine 5'-monophosphate phosphohydrolase (EC 3.1.3.5), encoded by STERM_RS01605 and STERM_RS19995 and STERM_RS08820 and STERM_RS01740 and STERM_RS01745. KEGG R01968.
- Phosphate + Deoxyguanosine <-> Guanine + deoxyribose-1-phosphate in the cytosol. Deoxyguanosine:orthophosphate ribosyltransferase (EC 2.4.2.1, 2.4.2.4), encoded by STERM_RS10625 and STERM_RS08775 and STERM_RS08825. KEGG R01969.
- Phosphate + Guanosine <-> Guanine + Ribose 1-phosphate in the cytosol. guanosine:phosphate alpha-D-ribosyltransferase (EC 2.4.2.1, 2.4.2.15), encoded by STERM_RS10625 and STERM_RS08775 and STERM_RS08825. KEGG R02147.
- PRPP + Guanine -> PPi + H+ + GMP in the cytosol. GMP:diphosphate 5-phospho-alpha-D-ribosyltransferase (EC 2.4.2.22, 2.4.2.7, 2.4.2.8), encoded by STERM_RS10065 and STERM_RS10560. KEGG R01229.
- H2O + GMP -> Phosphate + Guanosine in the cytosol. Guanosine 5'-monophosphate phosphohydrolase (EC 3.1.3.5), encoded by STERM_RS01605 and STERM_RS19995 and STERM_RS08820 and STERM_RS01740 and STERM_RS01745. KEGG R01227.
- H2O + Guanosine <-> D-Ribose + Guanine in the cytosol. Guanosine ribohydrolase (EC 3.2.2.1, 3.2.2.8), encoded by STERM_RS17910 and STERM_RS03700 and STERM_RS18470. KEGG R01677.
- H2O + Adenosine <-> D-Ribose + Adenine in the cytosol. Adenosine ribohydrolase (EC 3.2.2.1, 3.2.2.7, 3.2.2.8), encoded by STERM_RS17910 and STERM_RS03700 and STERM_RS18470. KEGG R01245.
- H2O + Xanthosine <-> D-Ribose + XAN in the cytosol. Xanthosine ribohydrolase (EC 3.2.2.1, 3.2.2.8), encoded by STERM_RS17910 and STERM_RS03700 and STERM_RS18470. KEGG R02143.
- H2O + Inosine <-> D-Ribose + HYXN in the cytosol. Inosine ribohydrolase (EC 3.2.2.1, 3.2.2.2, 3.2.2.8), encoded by STERM_RS17910 and STERM_RS03700 and STERM_RS18470. KEGG R01770.
- PRPP + HYXN -> PPi + H+ + IMP in the cytosol. IMP:diphosphate phospho-D-ribosyltransferase (EC 2.4.2.8), encoded by STERM_RS10065 and STERM_RS10560. KEGG R01132.
- GTP + L-Aspartate + IMP -> Phosphate + GDP + 2 H+ + Adenylosuccinate in the cytosol. IMP:L-aspartate ligase (GDP-forming) (EC 6.3.4.4), encoded by STERM_RS10565. KEGG R01135.
- Adenylosuccinate <-> AMP + Fumarate in the cytosol. N6-(1,2-dicarboxyethyl)AMP AMP-lyase (fumarate-forming) (EC 4.3.2.2), encoded by STERM_RS10570. KEGG R01083.
- SAICAR <-> H+ + Fumarate + AICAR in the cytosol. 1-(5'-Phosphoribosyl)-5-amino-4-(N-succinocarboxamide)-imidazole AMP-lyase (EC 4.3.2.2), encoded by STERM_RS10570. KEGG R04559.
- 10-Formyltetrahydrofolate + AICAR <-> Tetrahydrofolate + FAICAR in the cytosol. 10-Formyltetrahydrofolate:5'-phosphoribosyl-5-amino-4-imidazolecarboxamide formyltransferase (EC 2.1.2.3), encoded by STERM_RS10385. KEGG R04560.
- 10-Formyltetrahydrofolate + GAR <-> H+ + Tetrahydrofolate + N-Formyl-GAR in the cytosol. 10-Formyltetrahydrofolate:5'-phosphoribosylglycinamide formyltransferase (EC 2.1.2.2), encoded by STERM_RS10380. KEGG R04325.
- H2O + ATP + L-Glutamine + N-Formyl-GAR -> ADP + Phosphate + L-Glutamate + H+ + 5'-Phosphoribosylformylglycinamidine in the cytosol. 5'-Phosphoribosylformylglycinamide:L-glutamine amido-ligase (ADP-forming) (EC 6.3.5.3), encoded by STERM_RS10355. KEGG R04463.
- H2O + IMP <-> FAICAR in the cytosol. IMP 1,2-hydrolase (decyclizing) (EC 2.1.2.3, 3.5.4.10), encoded by STERM_RS10385. KEGG R01127.
- H2O + IMP -> Phosphate + Inosine in the cytosol. Inosine 5'-monophosphate phosphohydrolase (EC 3.1.3.5, 3.1.3.99), encoded by STERM_RS01605 and STERM_RS19995 and STERM_RS08820 and STERM_RS01740 and STERM_RS01745. KEGG R01126.
- Phosphate + Inosine <-> HYXN + Ribose 1-phosphate in the cytosol. inosine:phosphate alpha-D-ribosyltransferase (EC 2.4.2.1, 2.4.2.15), encoded by STERM_RS10625 and STERM_RS08775 and STERM_RS08825. KEGG R01863.
- H2O + NAD + HYXN <-> NADH + H+ + XAN in the cytosol. hypoxanthine:NAD+ oxidoreductase (EC 1.17.1.4), encoded by (STERM_RS16130 and STERM_RS08225 and STERM_RS13170) or STERM_RS13165 or (STERM_RS16130 and STERM_RS08225 and STERM_RS13160). KEGG R01768.
- H2O + NAD + XAN -> NADH + H+ + Urate in the cytosol. xanthine:NAD+ oxidoreductase (EC 1.1.1.204, 1.17.1.4), encoded by STERM_RS13165 and STERM_RS08225 and STERM_RS13170 and STERM_RS13160 and STERM_RS16130. KEGG R02103.
- PRPP + XAN -> PPi + H+ + XMP in the cytosol. XMP:pyrophosphate phosphoribosyltransferase (EC 2.4.2.22, 2.4.2.8), encoded by (STERM_RS10065 and STERM_RS10560) or STERM_RS13540. KEGG R02142.
- H2O + ATP + L-Glutamine + XMP -> PPi + AMP + L-Glutamate + 3 H+ + GMP in the cytosol. Xanthosine-5'-phosphate:L-glutamine amido-ligase (AMP-forming) (EC 6.3.5.2), encoded by STERM_RS07640. KEGG R01231.
- ATP + H+ + GMP <-> ADP + GDP in the cytosol. ATP:GMP phosphotransferase (EC 2.7.4.8), encoded by STERM_RS14475. KEGG R00332.
- H2O + XMP -> Phosphate + Xanthosine in the cytosol. Xanthosine 5'-phosphate phosphohydrolase (EC 3.1.3.5), encoded by STERM_RS01605 and STERM_RS19995 and STERM_RS08820 and STERM_RS01740 and STERM_RS01745. KEGG R02719.
- Phosphate + Xanthosine <-> XAN + Ribose 1-phosphate in the cytosol. Xanthosine:orthophosphate ribosyltransferase (EC 2.4.2.-, 2.4.2.1), encoded by STERM_RS10625 and STERM_RS08775 and STERM_RS08825. KEGG R02297.
- Phosphate + Adenosine <-> Adenine + Ribose 1-phosphate in the cytosol. Adenosine:phosphate alpha-D-ribosyltransferase (EC 2.4.2.1), encoded by STERM_RS10625 and STERM_RS08775 and STERM_RS08825. KEGG R01561.
- H2O + H+ + Adenine -> NH3 + HYXN in the cytosol. Adenine aminohydrolase (EC 3.5.4.2), encoded by STERM_RS07630. KEGG R01244.
- Phosphate + Deoxyinosine <-> HYXN + deoxyribose-1-phosphate in the cytosol. Deoxyinosine:orthophosphate ribosyltransferase (EC 2.4.2.1, 2.4.2.4), encoded by STERM_RS10625 and STERM_RS08775 and STERM_RS08825. KEGG R02748.
- Phosphate + Deoxyadenosine <-> Adenine + deoxyribose-1-phosphate in the cytosol. Deoxyadenosine:orthophosphate ribosyltransferase (EC 2.4.2.1), encoded by STERM_RS10625 and STERM_RS08775 and STERM_RS08825. KEGG R02557.
- PRPP + Adenine -> PPi + AMP + H+ in the cytosol. AMP:diphosphate phospho-D-ribosyltransferase (EC 2.4.2.7, 2.4.2.8), encoded by STERM_RS05855. KEGG R00190.
- H2O + NAD + IMP <-> NADH + H+ + XMP in the cytosol. IMP:NAD+ oxidoreductase (EC 1.1.1.205), encoded by STERM_RS07635. KEGG R01130.
- H2O + H+ + Guanine -> NH3 + XAN in the cytosol. Guanine aminohydrolase (EC 3.5.4.3), encoded by STERM_RS08205 and STERM_RS02900. KEGG R01676.
- ATP + H+ + dGMP <-> ADP + dGDP in the cytosol. ATP:(d)GMP phosphotransferase (EC 2.7.4.12, 2.7.4.8), encoded by STERM_RS14475. KEGG R02090.
- ATP + dGDP <-> ADP + dGTP in the cytosol. ATP:dGDP phosphotransferase (EC 2.7.4.6), encoded by STERM_RS05835. KEGG R01857.
- 5-Hydroxy-2-oxo-4-ureido-2,5-dihydro-1H-imidazole-5-carboxylate -> CO2 + (R)-Allantoin in the cytosol. rxn04457, no gene assigned. KEGG R06605.
- H2O + L-Glutamine + PRPP -> PPi + L-Glutamate + H+ + 5-Phosphoribosylamine in the cytosol. 5-phosphoribosylamine:diphosphate phospho-alpha-D-ribosyltransferase (glutamate-amidating) (EC 2.4.2.14), encoded by STERM_RS10370. KEGG R01072.
- ATP + Glycine + 5-Phosphoribosylamine -> ADP + Phosphate + H+ + GAR in the cytosol. 5-Phospho-D-ribosylamine:glycine ligase (ADP-forming) (EC 6.3.4.13), encoded by STERM_RS10390. KEGG R04144.
- ATP + GDP <-> ADP + GTP in the cytosol. ATP:GDP phosphotransferase (EC 2.7.4.6), encoded by STERM_RS05835. KEGG R00330.
- H2O + AMP -> Phosphate + Adenosine in the cytosol. Adenosine 5'-monophosphate phosphohydrolase (EC 3.1.3.5), encoded by STERM_RS01605 and STERM_RS19995 and STERM_RS08820 and STERM_RS01740 and STERM_RS01745. KEGG R00183.
- ATP + L-Aspartate + 5'-Phosphoribosyl-4-carboxy-5-aminoimidazole -> ADP + Phosphate + H+ + SAICAR in the cytosol. 1-(5-Phosphoribosyl)-5-amino-4-carboxyimidazole:L-aspartate ligase (ADP-forming) (EC 6.3.2.6), encoded by STERM_RS10365. KEGG R04591.
- ATP + IDP <-> ADP + ITP in the cytosol. ATP:IDP phosphotransferase (EC 2.7.4.6), encoded by STERM_RS05835. KEGG R00722.
- H2O + ADPribose -> AMP + 2 H+ + ribose-5-phosphate in the cytosol. ADPribose ribophosphohydrolase (EC 3.6.1.-, 3.6.1.13, 3.6.1.21), encoded by STERM_RS09115 and STERM_RS03660 and STERM_RS15455. KEGG R01054_C00117xC03736.
- ADP + trdrd -> H2O + dADP + trdox in the cytosol. 2'-Deoxyadenosine 5'-diphosphate:oxidized-thioredoxin 2'-oxidoreductase (EC 1.17.4.1), encoded by STERM_RS13590 and STERM_RS13585 and STERM_RS13595. KEGG R02017.
- ATP + H+ + dAMP <-> ADP + dADP in the cytosol. ATP:dAMP phosphotransferase (EC 2.7.4.11, 2.7.4.3), encoded by STERM_RS19715. KEGG R01547.
- ATP + dADP <-> ADP + dATP in the cytosol. ATP:dADP phosphotransferase (EC 2.7.4.6), encoded by STERM_RS05835. KEGG R01137.
- ATP + GTP <-> AMP + 2 H+ + Guanosine 5'-triphosphate,3'-diphosphate in the cytosol. ATP:GTP 3'-diphosphotransferase (EC 2.7.6.5), encoded by STERM_RS05860. KEGG R00429.
- ATP -> PPi + H+ + cAMP in the cytosol. ATP diphosphate-lyase (cyclizing; 3',5'-cyclic-AMP-forming) (EC 4.6.1.1), encoded by STERM_RS20890 or STERM_RS20890. KEGG R00089.
- H2O + 2',3'-Cyclic AMP -> H+ + 3'-AMP in the cytosol. 2',3'-Cyclic AMP 3'-nucleotidohydrolase (EC 3.1.4.16), encoded by STERM_RS01750 and STERM_RS01745 and STERM_RS08820. KEGG R03537.
- H2O + 2',3'-Cyclic GMP -> H+ + Gp in the cytosol. 2',3'-Cyclic GMP 3'-nucleotidohydrolase (EC 3.1.4.16), encoded by STERM_RS01750 and STERM_RS01745 and STERM_RS08820. KEGG R05135.
- GDP + trdrd -> H2O + dGDP + trdox in the cytosol. 2'-Deoxyguanosine 5'-diphosphate:oxidized-thioredoxin 2'-oxidoreductase (EC 1.17.4.1), encoded by STERM_RS13590 and STERM_RS13585 and STERM_RS13595. KEGG R02019.
- ATP + CO2 + NH3 <-> ADP + 2 H+ + Carbamoylphosphate in the cytosol. ATP:carbamate phosphotransferase (EC 2.7.2.2), encoded by STERM_RS03870 and STERM_RS17010 and STERM_RS08185. KEGG R00150.
- ATP + trdrd -> H2O + dATP + trdox in the cytosol. 2'-Deoxyadenosine 5'-triphosphate:oxydized-thioredoxin 2'-oxidoreductase (EC 1.17.4.2), encoded by STERM_RS17735. KEGG R02014.
- ATP + Sulfate -> PPi + APS in the cytosol. ATP:sulfate adenylyltransferase (EC 2.7.7.4), no gene assigned. KEGG R00529.
- ATP + Deoxyadenosine <-> ADP + H+ + dAMP in the cytosol. ATP:deoxyadenosine 5'-phosphotransferase (EC 2.7.1.76), encoded by STERM_RS05505. KEGG R02089.
- H2O + dAMP -> Phosphate + Deoxyadenosine in the cytosol. 2'-Deoxyadenosine 5'-monophosphate phosphohydrolase (EC 3.1.3.5), encoded by STERM_RS01605 and STERM_RS19995 and STERM_RS08820 and STERM_RS01740 and STERM_RS01745. KEGG R02088.

Subsystem: Purine metabolism